Path2Models BMID000000142781: Taurine and hypotaurine metabolism
Organism: Pseudanabaena sp. PCC 7367
4 reactions and 5 genes.
The model assigns no subsystems; reactions are grouped by the KEGG pathway of their KEGG reaction, so a group may be only a fragment of its pathway. Arrows are two-way because the pipeline did not curate directions.

- H2O + L-alanine zwitterion + NAD(+) <=> H(+) + NADH(2-) + NH4(+) + pyruvate in the intracellular. L-Alanine:NAD+ oxidoreductase (deaminating) (EC 1.4.1.1), encoded by Pse7367_3262.
- H2O + NAD(+) + L-glutamate <=> H(+) + NADH(2-) + NH4(+) + 2-oxoglutarate in the intracellular. L-glutamate:NAD+ oxidoreductase (deaminating) (EC 1.4.1.2, 1.4.1.3, 1.4.1.4), encoded by Pse7367_2193 or Pse7367_0814.
- CO(2) + ammonioacetaldehyde + succinate(2-) + HSO(3)(-) <=> 2-oxoglutarate + taurine + dioxygen in the intracellular. Taurine, 2-oxoglutarate:O2 oxidoreductase (sulfite-forming) (EC 1.14.11.17), encoded by Pse7367_2220.
- acetyl phosphate(2-) + ADP <=> acetate + ATP in the intracellular. ATP:acetate phosphotransferase (EC 2.7.2.1, 2.7.2.15), encoded by Pse7367_3526.